# Biosynthesis of amino acids - Pseudomonas vesperimontis
KEGG pathway pvq01230
Organism: Pseudomonas vesperimontis (Prokaryotes > Bacteria > other Gammaproteobacteria > Pseudomonas)
The steps and any description are KEGG's general ones. This genome's genes are matched to them by orthology.
Only part of this genome's gene assignments is listed here.
Class: Pathway map

This map presents a modular architecture of the biosynthesis pathways of twenty amino acids, which may be viewed as consisting of the core part and its extensions. The core part is the KEGG module for conversion of three-carbon compounds from glyceraldehyde-3P to pyruvate, together with the pathways around serine and glycine. This KEGG module is the most conserved one in the KEGG MODULE database and is found in almost all the completely sequenced genomes. The extensions are the pathways containing the reaction modules RM001, RM033, RM032, and RM002 for biosynthesis of branched-chain amino acids (left) and basic amino acids (bottom), and the pathways for biosynthesis of histidine and aromatic amino acids (top right). It is interesting to note that the so-called essential amino acids that cannot be synthesized in human and other organisms generally appear in these extensions. Furthermore, the bottom extension of basic amino acids appears to be most divergent containing multiple pathways for lysine biosynthesis and multiple gene sets for arginine biosynthesis.

Lysine biosynthesis, succinyl-DAP pathway, aspartate => lysine (module M00016, complete in this genome):
1) L-Aspartate => 4-Phospho-L-aspartate. Reaction R00480.
2) 4-Phospho-L-aspartate => L-Aspartate 4-semialdehyde. L-Aspartate 4-semialdehyde + Orthophosphate + NADP+ <=> 4-Phospho-L-aspartate + NADPH + H+ (R02291, EC 1.2.1.11). Catalysed by aspartate-semialdehyde dehydrogenase: asd (WOB24_06605).
3) L-Aspartate 4-semialdehyde => (2S,4S)-4-Hydroxy-2,3,4,5-tetrahydrodipicolinate. Reaction R10147.
4) (2S,4S)-4-Hydroxy-2,3,4,5-tetrahydrodipicolinate => 2,3,4,5-Tetrahydrodipicolinate. 2,3,4,5-Tetrahydrodipicolinate + NAD+ + H2O <=> (2S,4S)-4-Hydroxy-2,3,4,5-tetrahydrodipicolinate + NADH + H+ (R04198, EC 1.17.1.8). Catalysed by 4-hydroxy-tetrahydrodipicolinate reductase: dapB (WOB24_04560). Alternatively: 2,3,4,5-Tetrahydrodipicolinate + NADP+ + H2O <=> (2S,4S)-4-Hydroxy-2,3,4,5-tetrahydrodipicolinate + NADPH + H+ (R04199, EC 1.17.1.8). Catalysed by 4-hydroxy-tetrahydrodipicolinate reductase: dapB.
5) 2,3,4,5-Tetrahydrodipicolinate => N-Succinyl-2-L-amino-6-oxoheptanedioate. Succinyl-CoA + 2,3,4,5-Tetrahydrodipicolinate + H2O <=> CoA + N-Succinyl-2-L-amino-6-oxoheptanedioate (R04365, EC 2.3.1.117). Catalysed by 2,3,4,5-tetrahydropyridine-2,6-dicarboxylate N-succinyltransferase: dapD (WOB24_12770).
6) N-Succinyl-2-L-amino-6-oxoheptanedioate => N-Succinyl-LL-2,6-diaminoheptanedioate. Reaction R04475.
7) N-Succinyl-LL-2,6-diaminoheptanedioate => LL-2,6-Diaminoheptanedioate. Reaction R02734.
8) LL-2,6-Diaminoheptanedioate <=> meso-2,6-Diaminoheptanedioate (R02735, EC 5.1.1.7). Catalysed by diaminopimelate epimerase: dapF (WOB24_00920).
9) meso-2,6-Diaminoheptanedioate => L-Lysine. Reaction R00451.

Citrate cycle, first carbon oxidation, oxaloacetate => 2-oxoglutarate (module M00010, complete in this genome):
1) Oxaloacetate + Acetyl-CoA => Citrate. Citrate + CoA <=> Acetyl-CoA + H2O + Oxaloacetate (R00351, EC 2.3.3.5). Catalysed by 2-methylcitrate synthase: prpC (WOB24_09980).
2) Citrate => Isocitrate. Citrate <=> cis-Aconitate + H2O (R01325, EC 4.2.1.3). Catalysed by aconitate hydratase 2 / 2-methylisocitrate dehydratase: acnB (WOB24_09850). Then: Isocitrate <=> cis-Aconitate + H2O (R01900, EC 4.2.1.3). Catalysed by aconitate hydratase 2 / 2-methylisocitrate dehydratase: acnB. Alternatively: Citrate <=> Isocitrate (R01324, EC 4.2.1.3). Catalysed by aconitate hydratase 2 / 2-methylisocitrate dehydratase: acnB.
3) Isocitrate => 2-Oxoglutarate. Reaction R01899 then R00268 or R00267 or R00709.

Ornithine biosynthesis, glutamate => ornithine (module M00028, partly present):
1) L-Glutamate => N-Acetyl-L-glutamate. Acetyl-CoA + L-Glutamate <=> CoA + N-Acetyl-L-glutamate (R00259, EC 2.3.1.1). Catalysed by amino-acid N-acetyltransferase: argA (WOB24_00580).
2) N-Acetyl-L-glutamate => N-Acetyl-L-glutamate 5-phosphate. ATP + N-Acetyl-L-glutamate <=> ADP + N-Acetyl-L-glutamate 5-phosphate (R02649, EC 2.7.2.8). Catalysed by acetylglutamate kinase: argB (WOB24_17045).
3) N-Acetyl-L-glutamate 5-phosphate => N-Acetyl-L-glutamate 5-semialdehyde. N-Acetyl-L-glutamate 5-semialdehyde + Orthophosphate + NADP+ <=> N-Acetyl-L-glutamate 5-phosphate + NADPH + H+ (R03443, EC 1.2.1.38). Catalysed by N-acetyl-gamma-glutamyl-phosphate reductase: argC (WOB24_02315).
4) N-Acetyl-L-glutamate 5-semialdehyde => N-Acetylornithine. Reaction R02283.
5) N-Acetylornithine => L-Ornithine. Reaction R00669 or R02282.

Serine biosynthesis, glycerate-3P => serine (module M00020, partly present):
1) 3-Phospho-D-glycerate <=> 3-Phosphonooxypyruvate. Reaction R01513.
2) 3-Phosphonooxypyruvate <=> O-Phospho-L-serine. O-Phospho-L-serine + 2-Oxoglutarate <=> 3-Phosphonooxypyruvate + L-Glutamate (R04173, EC 2.6.1.52). Catalysed by phosphoserine aminotransferase: serC (WOB24_11940).
3) O-Phospho-L-serine => L-Serine. O-Phospho-L-serine + H2O <=> L-Serine + Orthophosphate (R00582, EC 3.1.3.3). Catalysed by phosphoserine phosphatase: serB (WOB24_15705); phosphoserine / homoserine phosphotransferase: thrH (WOB24_10190).

Further reactions:
* Pyruvate => (S)-2-Acetolactate. (S)-2-Acetolactate + CO2 <=> 2 Pyruvate (R00226, EC 2.2.1.6). Catalysed by acetolactate synthase I/III small subunit: ilvN (WOB24_04875).
* 2-Oxobutanoate => (S)-2-Aceto-2-hydroxybutanoate. Pyruvate + 2-Oxobutanoate <=> (S)-2-Aceto-2-hydroxybutanoate + CO2 (R08648, EC 2.2.1.6). Catalysed by acetolactate synthase I/III small subunit: ilvN.
* L-Homoserine => O-Phospho-L-homoserine. ATP + L-Homoserine <=> ADP + O-Phospho-L-homoserine (R01771, EC 2.7.1.39). Catalysed by phosphoserine / homoserine phosphotransferase: thrH.
* L-Homocysteine => L-Methionine. 5-Methyltetrahydropteroyltri-L-glutamate + L-Homocysteine <=> Tetrahydropteroyltri-L-glutamate + L-Methionine (R04405, EC 2.1.1.14). Catalysed by 5-methyltetrahydropteroyltriglutamate--homocysteine methyltransferase: metE (WOB24_12835).
* N-(L-Arginino)succinate => L-Arginine + Fumarate. N-(L-Arginino)succinate <=> Fumarate + L-Arginine (R01086, EC 4.3.2.1). Catalysed by argininosuccinate lyase: argH (WOB24_00980).
* 2-Dehydro-3-deoxy-D-arabino-heptonate 7-phosphate => 3-Dehydroquinate. 2-Dehydro-3-deoxy-D-arabino-heptonate 7-phosphate <=> 3-Dehydroquinate + Orthophosphate (R03083, EC 4.2.3.4). Catalysed by 3-dehydroquinate synthase: aroB (WOB24_16055).
* 3-Dehydroquinate => 3-Dehydroshikimate. 3-Dehydroquinate <=> 3-Dehydroshikimate + H2O (R03084, EC 4.2.1.10). Catalysed by 3-dehydroquinate dehydratase II: aroQ (WOB24_15345).
* Phosphoenolpyruvate => Pyruvate. ATP + Pyruvate <=> ADP + Phosphoenolpyruvate (R00200, EC 2.7.1.40). Catalysed by pyruvate kinase: pyk (WOB24_04425).
* L-Threonine => 2-Oxobutanoate. L-Threonine <=> 2-Oxobutanoate + Ammonia (R00996, EC 4.3.1.19). Catalysed by threonine dehydratase: eutB (WOB24_00295), ilvA (WOB24_16635).
* L-Methionine => S-Adenosyl-L-methionine. Orthophosphate + Diphosphate + S-Adenosyl-L-methionine <=> ATP + L-Methionine + H2O (R00177, EC 2.5.1.6). Catalysed by S-adenosylmethionine synthetase: metK (WOB24_16190).
* Chorismate => Anthranilate. Chorismate + Ammonia <=> Anthranilate + Pyruvate + H2O (R00985, EC 4.1.3.27). Catalysed by anthranilate synthase component I: trpE (WOB24_02245).
* Chorismate => Anthranilate. Chorismate + L-Glutamine <=> Anthranilate + Pyruvate + L-Glutamate (R00986, EC 4.1.3.27). Catalysed by anthranilate synthase component I: trpE.
* D-Ribulose 5-phosphate <=> D-Ribose 5-phosphate. D-Ribose 5-phosphate <=> D-Ribulose 5-phosphate (R01056, EC 5.3.1.6). Catalysed by ribose 5-phosphate isomerase A: rpiA (WOB24_16640).
* L-Glutamate => L-Glutamyl 5-phosphate. ATP + L-Glutamate <=> ADP + L-Glutamyl 5-phosphate (R00239, EC 2.7.2.11). Catalysed by glutamate 5-kinase: proB (WOB24_15190).
* (R)-2-Methylmalate => 2-Methylmaleate. (R)-2-Methylmalate <=> 2-Methylmaleate + H2O (R03896, EC 4.2.1.35). Catalysed by 3-isopropylmalate/(R)-2-methylmalate dehydratase small subunit: leuD (WOB24_06595).
* 2-Methylmaleate => D-erythro-3-Methylmalate. 2-Methylmaleate + H2O <=> D-erythro-3-Methylmalate (R03898, EC 4.2.1.35). Catalysed by 3-isopropylmalate/(R)-2-methylmalate dehydratase small subunit: leuD.
* Phenylpyruvate => L-Phenylalanine. L-Phenylalanine + 2-Oxoglutarate <=> Phenylpyruvate + L-Glutamate (R00694, EC 2.6.1.9). Catalysed by histidinol-phosphate aminotransferase: hisC (WOB24_11930), hisC (WOB24_14505).
* 3-(4-Hydroxyphenyl)pyruvate => L-Tyrosine. L-Tyrosine + 2-Oxoglutarate <=> 3-(4-Hydroxyphenyl)pyruvate + L-Glutamate (R00734, EC 2.6.1.9). Catalysed by histidinol-phosphate aminotransferase: hisC.
* L-Serine => O-Acetyl-L-serine. L-Serine + Acetyl-CoA <=> O-Acetyl-L-serine + CoA (R00586, EC 2.3.1.30). Catalysed by serine O-acetyltransferase: cysE (WOB24_13525).
* 3-(Imidazol-4-yl)-2-oxopropyl phosphate => L-Histidinol phosphate. L-Histidinol phosphate + 2-Oxoglutarate <=> 3-(Imidazol-4-yl)-2-oxopropyl phosphate + L-Glutamate (R03243, EC 2.6.1.9). Catalysed by histidinol-phosphate aminotransferase: hisC.
* alpha-Isopropylmalate => (2R,3S)-3-Isopropylmalate. (2R,3S)-3-Isopropylmalate <=> alpha-Isopropylmalate (R10170, EC 4.2.1.33). Catalysed by 3-isopropylmalate/(R)-2-methylmalate dehydratase small subunit: leuD.
* L-Aspartate => L-Asparagine. ATP + L-Aspartate + L-Glutamine + H2O <=> AMP + Diphosphate + L-Asparagine + L-Glutamate (R00578, EC 6.3.5.4). Catalysed by asparagine synthase (glutamine-hydrolysing): WOB24_11800.
* L-Glutamine => L-Glutamate. 2 L-Glutamate + NADP+ <=> L-Glutamine + 2-Oxoglutarate + NADPH + H+ (R00114, EC 1.4.1.13). Catalysed by glutamate synthase (NADPH) large chain: gltB (WOB24_16045).
* L-Threonine <=> Glycine. L-Threonine <=> Glycine + Acetaldehyde (R00751, EC 4.1.2.48). Catalysed by threonine aldolase: ltaE (WOB24_05715).
* L-Serine => Pyruvate. L-Serine <=> Pyruvate + Ammonia (R00220, EC 4.3.1.19). Catalysed by threonine dehydratase: eutB, ilvA.
* O-Acetyl-L-serine => S-Sulfo-L-cysteine. O-Acetyl-L-serine + Thiosulfate <=> S-Sulfo-L-cysteine + Acetate (R03132, EC 2.5.1.144). Catalysed by S-sulfo-L-cysteine synthase (O-acetyl-L-serine-dependent): cysM (WOB24_11375).
* L-Histidinol => L-Histidine. L-Histidinol + 2 NAD+ + H2O <=> L-Histidine + 2 NADH + 2 H+ (R01158, EC 1.1.1.23). Catalysed by histidinol dehydrogenase: hisD (WOB24_14510).

Modules complete in this genome:
* Histidine biosynthesis, PRPP => histidine (M00026)
* Citrate cycle, first carbon oxidation, oxaloacetate => 2-oxoglutarate (M00010)
* Pentose phosphate pathway, non-oxidative phase, fructose-6P => ribose-5P (M00007)
* Lysine biosynthesis, succinyl-DAP pathway, aspartate => lysine (M00016)
* Isoleucine biosynthesis, threonine => 2-oxobutanoate => isoleucine (M00570)
